blankName (QuantitativeBiology/ai-hackathon-humangem): Fatty acid desaturation (even-chain)
Organism: Homo sapiens
12 reactions and 5 genes.

- H+ + myristoyl-CoA + NADPH + O2 -> (9E)-tetradecenoyl-CoA + 2 H2O + NADP+ in the cytosol. MAR02281 (EC 1.14.19.1), encoded by SCD or SCD5.
- H+ + myristoyl-CoA + NADPH + O2 -> (7Z)-tetradecenoyl-CoA + 2 H2O + NADP+ in the cytosol. MAR02282 (EC 1.14.19.1), encoded by SCD or SCD5.
- H+ + myristoyl-CoA + NADPH + O2 -> 5-tetradecenoyl-CoA + 2 H2O + NADP+ in the cytosol. MAR02284 (EC 1.14.19.1), encoded by SCD or SCD5.
- H+ + NADPH + O2 + palmitoyl-CoA -> 2 H2O + NADP+ + palmitoleoyl-CoA in the cytosol. MAR02286 (EC 1.14.19.1), encoded by SCD or SCD5.
- H+ + NADPH + O2 + palmitoyl-CoA -> 7-hexadecenoyl-CoA + 2 H2O + NADP+ in the cytosol. MAR02287 (EC 1.14.19.1), encoded by SCD or SCD5.
- H+ + NADPH + O2 + stearoyl-CoA -> (13Z)-octadecenoyl-CoA + 2 H2O + NADP+ in the cytosol. MAR02292 (EC 1.14.19.1), encoded by SCD or SCD5.
- H+ + NADPH + O2 + stearoyl-CoA -> cis-vaccenoyl-CoA + 2 H2O + NADP+ in the cytosol. MAR02293 (EC 1.14.19.1), encoded by SCD or SCD5.
- H+ + NADPH + O2 + stearoyl-CoA -> 2 H2O + NADP+ + oleoyl-CoA in the cytosol. MAR02294 (EC 1.14.19.1), encoded by SCD or SCD5.
- H+ + NADPH + O2 + oleoyl-CoA -> (6Z,9Z)-octadecadienoyl-CoA + 2 H2O + NADP+ in the cytosol. MAR02359 (EC 1.14.19.-), encoded by FADS2 or FADS1 or FADS3.
- H+ + NADPH + O2 + stearoyl-CoA -> (9E)-octadecenoyl-CoA + 2 H2O + NADP+ in the cytosol. MAR02295 (EC 1.14.19.1), encoded by SCD or SCD5.
- H+ + NADPH + O2 + stearoyl-CoA -> (7Z)-octadecenoyl-CoA + 2 H2O + NADP+ in the cytosol. MAR02296 (EC 1.14.19.1), encoded by SCD or SCD5.
- (8Z,11Z)-eicosadienoyl-CoA + H+ + NADPH + O2 -> (5Z,8Z,11Z)-eicosatrienoyl-CoA + 2 H2O + NADP+ in the cytosol. MAR02365 (EC 1.14.19.-), encoded by FADS2 or FADS1 or FADS3.

Genes: SCD, SCD5, FADS2, FADS1, FADS3